One subsystem of 649756.0 (lanl/friendlyNets), a genome-scale metabolic model of Anaerostipes hadrus: 7 reactions and 16 genes.
The model file names no subsystems; reactions are grouped by the subsystem or pathway that their identifiers have in BiGG, VMH, KEGG or MetaCyc, so a group may be only a fragment of its pathway.

reaction | equation | compartment | EC | gene rule | PMID
propanoyl-CoA:formate C-propanoyltransferase | CoA + 2-Oxobutyrate ⇌ Propionyl-CoA + Formate | cytosol | 2.3.1.-, 2.3.1.54 | CBL37986.1 or CBL39882.1 or CBL37749.1 or CBL38482.1 or CBL38625.1 | -
propanoyl-CoA:phosphate propanoyltransferase | Phosphate + Propionyl-CoA ⇌ Propionyl phosphate + CoA | cytosol | 2.3.1.-, 2.3.1.222, 2.3.1.8 | CBL37824.1 | -
glycerone-phosphate phosphate-lyase (methylglyoxal-forming) | Glycerone-phosphate → 2-Oxopropanal + Phosphate | cytosol | 4.2.3.3 | CBL37795.1 or CBL37794.1 | -
aldose reductase (methylglyoxal) | NADPH + H+ + 2-Oxopropanal ⇌ Acetol + NADP | cytosol | 1.1.1.- | CBL38171.1 or CBL39067.1 | -
Propane-1,2-diol:NAD+ oxidoreductase | 1,2-Propanediol + NAD ⇌ L-Lactaldehyde + NADH + H+ | cytosol | 1.1.1.77 | CBL37568.1 | -
Propane-1,3-diol:NAD+ 1-oxidoreductase | Propanal + NADH + H+ ⇌ Optal + NAD | cytosol | 1.1.1.1, 1.1.1.202 | CBL37901.1 or CBL37608.1 | -
2-oxobutanoate:ferredoxin 2-oxidoreductase (CoA-propanoylating) | CoA + 2-Oxobutyrate + 2 Oxidizedferredoxin → CO2 + H+ + Propionyl-CoA + 2 Reducedferredoxin | cytosol | 1.2.7.1, 1.2.7.2 | CBL38491.1 or CBL38492.1 or CBL38493.1 | -

Subsystem: Propanoate metabolism